Fatty Acid Degradation in an organism or community that the file does not name
Subsystem of SRR9274939.asm1 (Gibbons-Lab/2021_microbiome_course_data), a genome-scale metabolic model of an organism or community that the file does not name. It holds 3 reactions and 7 genes.
The model file names no subsystems; reactions are grouped by the subsystem or pathway that their identifiers have in BiGG, VMH, KEGG or MetaCyc, so a group may be only a fragment of its pathway.

1. Fatty acid  CoA ligase  tetradecanoate (FACOAL140)
   ATP + Coenzyme A + Tetradecanoate (n-C14:0) => AMP + Diphosphate + Tetradecanoyl-CoA (n-C14:0CoA)  (cytosol)
   Genes: k141_16_7 or k141_26_21 or k141_30_15 or k141_38_82 or k141_5_17

2. 3 hydroxyacyl CoA dehydratase  3 hydroxybutanoyl CoA (HBCE)
   (S)-3-Hydroxybutanoyl-CoA <=> (R)-3-Hydroxybutyryl-CoA  (cytosol)
   Genes: k141_26_161

3. R hydroxy acyl CoA thioesterase  C40 (HBRCH)
   (R)-3-Hydroxybutyryl-CoA + H2O => (R)-3-Hydroxybutanoate + Coenzyme A + H+  (cytosol)
   Genes: k141_27_165

Genes: k141_16_7, k141_26_21, k141_30_15, k141_38_82, k141_5_17, k141_26_161, k141_27_165